One subsystem of The Consensus Genome-Scale Metabolic Model of Yeast (hongzhonglu/digital_cell_course), a genome-scale metabolic model of Saccharomyces cerevisiae S288C: 9 reactions and 13 genes.

- 2-oxoadipic acid + L-glutamate ⇌ 2-oxoglutarate + L-2-aminoadipate in the cytoplasm. 2-aminoadipate transaminase (EC 2.6.1.39, 2.6.1.57, 2.6.1.7), encoded by YER152C or ARO8 [YGL202W] or BNA3 [YJL060W]. PMID 10714900, 19342587.
- ATP + H+ + L-2-aminoadipate + NADPH → AMP + diphosphate + L-allysine + NADP(+) in the cytoplasm. L-aminoadipate-semialdehyde dehydrogenase (NADPH) (EC 1.2.1.31, 1.2.1.95, 2.7.8.7), encoded by LYS2 [YBR115C] and LYS5 [YGL154C]. PMID 3928261.
- H+ + L-allysine + L-glutamate + NADPH → H2O + L-saccharopine + NADP(+) in the cytoplasm. saccharopine dehydrogenase (NADP, L-glutamate forming) (EC 1.5.1.10), encoded by LYS9 [YNR050C]. PMID 3123231.
- H2O + L-saccharopine + NAD → 2-oxoglutarate + H+ + L-lysine + NADH in the cytoplasm. saccharopine dehydrogenase (NAD, L-lysine forming) (EC 1.5.1.7), encoded by LYS1 [YIR034C]. PMID 3928261.
- homocitrate ⇌ but-1-ene-1,2,4-tricarboxylic acid + H2O in the mitochondrion. 2-methylcitrate dehydratase (EC 4.2.1.36), encoded by LYS4 [YDR234W]. PMID 5908136. MetaNetX ID curated (PR #220)
- but-1-ene-1,2,4-tricarboxylic acid + H2O ⇌ homoisocitrate in the mitochondrion. homoacontinate hydratase (EC 4.2.1.36), encoded by ACO2 [YJL200C] or LYS4 [YDR234W]. PMID 2507177.
- homoisocitrate + NAD → 2-oxoadipic acid + CO2 + NADH in the mitochondrion. homoisocitrate dehydrogenase (EC 1.1.1.87), encoded by LYS12 [YIL094C]. PMID 10714900. model.S(606,430) curated (PR #222)
- S-adenosyl-L-methionine + L-lysine-[histone] ⇌ H+ + S-adenosyl-L-homocysteine + N6-methyl-L-lysine-[histone] in the nucleus. S-Adenosyl-L-methionine:histone-L-lysine N6-methyltransferase (EC 2.1.1.43), encoded by SET1 [YHR119W] or DOT1 [YDR440W] or SET2 [YJL168C]. added after new annotation (PR #142)
- citrate ⇌ isocitrate in the mitochondrion. citrate hydroxymutase (EC 4.2.1.-), encoded by ACO2 [YJL200C]. added after new annotation (PR #142)

Genes: YER152C, ARO8, BNA3, LYS4, ACO2, LYS12, LYS2, LYS5, LYS1, LYS9, SET1, DOT1, SET2

Subsystem: Lysine metabolism